Propanoate metabolism in Escherichia coli 99 0839
Subsystem of AGORA2 Escherichia coli 99 0839, a genome-scale metabolic model of Escherichia coli 99 0839, version 2.01. It holds 18 reactions and 32 genes.

1. 2-Hydroxybutyrate:NAD+ Oxidoreductase (2HBO), EC 1.1.1.27
   2-Hydroxybutyrate + NAD+ <=> 2-Oxobutanoate + H+ + NADH  (cytosol)
   Genes: BC42_RS04185
   Rhea 36374; KEGG R01000; MetaNetX MNXR94796

2. 2-Oxobutanoate formate lyase (OBTFL), EC 2.3.1.54
   2-Oxobutanoate + CoA => Formate + Propanoyl-CoA  (cytosol)
   Genes: (BC42_RS06560 or BC42_RS02340) or BC42_RS06560
   MetaNetX MNXR3938

3. 2-Methylcitrate Synthase (MCITS), EC 2.3.3.5
   H2O + Oxaloacetate + Propanoyl-CoA => 2-methylcitrate(3-) + CoA + H+  (cytosol)
   Genes: (BC42_RS21155 or WP_001285914.1) or BC42_RS02230
   Rhea 23783; KEGG R00931; MetaNetX MNXR101417

4. 2-methylcitrate dehydratase (MCITD), EC 4.2.1.79
   2-methylcitrate(3-) => (Z)-but-2-ene-1,2,3-tricarboxylate + H2O  (cytosol)
   Genes: BC42_RS21150 or WP_001275870.1
   MetaNetX MNXR33677

5. 2-methylisocitrate dehydratase (MICITD), EC 4.2.1.99
   (Z)-but-2-ene-1,2,3-tricarboxylate + H2O => (2S,3R)-3-hydroxybutane-1,2,3-tricarboxylate  (cytosol)

6. methylisocitrate lyase (MCITL2), EC 4.1.3.30
   (2S,3R)-3-hydroxybutane-1,2,3-tricarboxylate <=> Pyruvate + Succinate  (cytosol)
   Genes: WP_000052201.1 or BC42_RS21160
   MetaNetX MNXR3442

7. Malonyl CoA pyruvate carboxytransferase (MALCOAPYRCT)
   Malonyl-CoA + Pyruvate <=> Acetyl-CoA + Oxaloacetate  (cytosol)
   Genes: BC42_RS00770
   MetaNetX MNXR14578

8. S 2 Methyl 3 oxopropanoyl CoA pyruvate carboxyltransferase (PYRCT)
   (S)-methylmalonyl-CoA(5-) + Pyruvate <=> Oxaloacetate + Propanoyl-CoA  (cytosol)
   Genes: BC42_RS00770
   MetaNetX MNXR84576

9. Propanoyl-CoA:acetyl-CoA C-acyltransferase (PPCOACAT)
   choloyl-CoA(4-) + Propanoyl-CoA <=> 3alpha,7alpha,12alpha-trihydroxy-24-oxo-5beta-cholestan-26-oyl-CoA(4-) + CoA  (cytosol)
   Genes: WP_001301800.1 or BC42_RS21120

10. Phosphate acetyltransferase (PTA2), EC 2.3.1.8
   phosphate + Propanoyl-CoA => CoA + Propanoyl phosphate  (cytosol)
   Genes: WP_000582946.1 or BC42_RS09975 or WP_000086716.1
   MetaNetX MNXR4501

11. Propionate kinase (PPAKr), EC 2.7.2.1
   ADP + Propanoyl phosphate <=> ATP + Propionate  (cytosol)
   Genes: (WP_000095707.1 or BC42_RS09980 or BC42_RS06555) or (WP_001301837.1 or BC42_RS06555) or (BC42_RS06555 or WP_001301837.1)
   MetaNetX MNXR4375

12. Acetate Coenzyme A Ligase (ADP-Forming) (ACCOAL), EC 6.2.1.13
   ATP + CoA + Propionate => ADP + phosphate + Propanoyl-CoA  (cytosol)
   Genes: (BC42_RS21145 or WP_001687124.1) and (WP_000078217.1 or BC42_RS01865)
   MetaNetX MNXR95221

13. Acetyl Coenzyme A Synthase (Propionate) (ACS2), EC 6.2.1.17
   ATP + CoA + Propionate => AMP + Propanoyl-CoA + Diphosphate  (cytosol)
   Genes: WP_001687124.1 or BC42_RS21145
   MetaNetX MNXR95222

14. 3-Hydroxypropionate Dehydrogenase (3HPPD), EC 1.1.1.59
   3-hydroxypropionate + NAD+ <=> H+ + 3-oxopropanoate + NADH  (cytosol)
   Genes: BC42_RS14465
   MetaNetX MNXR161

15. 3-Oxopropanoate:NADP+ oxidoreductase (decarboxylating, CoA-acetylating) (MMSAD5)
   CoA + 3-oxopropanoate + NADP+ <=> H+ + Malonyl-CoA + NADPH  (cytosol)
   Genes: BC42_RS04970 or WP_000799956.1
   MetaNetX MNXR8994

16. Acetoacetyl Coenzyme A:Acetate Coa-Transferase (AACOAT), EC 6.2.1.16
   Acetoacetate + ATP + CoA => Acetoacetyl-CoA + AMP + Diphosphate  (cytosol)
   Genes: unknown gene and (BC42_RS13185 or WP_032102015.1)
   Rhea 16120; KEGG R01357; MetaNetX MNXR95136

17. ATP:branched-chain-fatty-acid 1-phosphotransferase (BFAPT)
   ATP + H+ + Isobutyrate, 2-Methylpropanoate <=> 2-Methylpropanoyl phosphate + ADP  (cytosol)
   Genes: WP_001290322.1

18. Methylmalonyl-CoA mutase (MMM2r), EC 5.4.99.2
   Succinyl-CoA <=> (R)-methylmalonyl-CoA(5-)  (cytosol)
   Genes: BC42_RS21725 or WP_000064252.1
   MetaNetX MNXR3604

Genes: BC42_RS04185, BC42_RS14465, BC42_RS13185, WP_032102015.1, BC42_RS21145, WP_001687124.1, WP_000078217.1, BC42_RS01865, WP_001290322.1, BC42_RS00770, BC42_RS21150, WP_001275870.1, WP_000052201.1, BC42_RS21160, BC42_RS21155, WP_001285914.1, BC42_RS02230, BC42_RS21725, WP_000064252.1, BC42_RS04970, WP_000799956.1, BC42_RS06560, BC42_RS02340, WP_000095707.1, BC42_RS09980, BC42_RS06555, WP_001301837.1, WP_001301800.1, BC42_RS21120, WP_000582946.1, BC42_RS09975, WP_000086716.1